filtered-Reactions.tbl (DriesClose/Validation-PaRMMoSaHN): linustatin bioactivation
Organism: an organism or community that the file does not name
15 reactions and 1 gene.

1. cellobiose glucohydrolase, EC 3.2.1.21
   H2O + CELB -> 2 beta-D-Glucose  (cytosol)
   Genes: BPNJPA_12350

2. cellobiose glucohydrolase, EC 3.2.1.21
   H2O + CELB -> 2 D-Glucose  (cytosol)
   Genes: BPNJPA_12350

3. beta-glucosidase (methyl-alpha-D-glucoside), EC 3.2.1.21
   H2O + alpha-Methyl-D-glucoside <-> D-Glucose + Methanol  (cytosol)
   Genes: BPNJPA_12350

4. beta-glucosidase, EC 3.2.1.21
   H2O + beta-Methylglucoside <-> D-Glucose + Methanol  (cytosol)
   Genes: BPNJPA_12350

5. beta-D-Glucosyl-2-coumarinate glucohydrolase, EC 3.2.1.21
   H2O + beta-D-Glucosyl-2-coumarinate -> D-Glucose + 2-Coumarinate  (cytosol)
   Genes: BPNJPA_12350

6. D-Glucoside glucohydrolase, EC 3.2.1.21
   H2O + D-Glucoside -> D-Glucose + ROH  (cytosol)
   Genes: BPNJPA_12350

7. Cyanoglycoside glucohydrolase, EC 3.2.1.21
   H2O + Cyanoglycoside -> D-Glucose + Cyanohydrin  (cytosol)
   Genes: BPNJPA_12350
   KEGG R04949; MetaNetX MNXR109242

8. cellobiose glucohydrolase, EC 3.2.1.21
   H2O + beta-Cellobiose -> 2 beta-D-Glucose  (cytosol)
   Genes: BPNJPA_12350

9. cellobiose glucohydrolase, EC 3.2.1.21
   H2O + alpha-Cellobiose -> 2 ALPHA-D-GLUCOSE  (cytosol)
   Genes: BPNJPA_12350

10. Cyanoglycoside glucohydrolase, EC 3.2.1.21
   H2O + Cyanoglycoside -> beta-D-Glucose + Cyanohydrin  (cytosol)
   Genes: BPNJPA_12350

11. Cyanoglycoside glucohydrolase, EC 3.2.1.21
   H2O + Cyanoglycoside -> Cyanohydrin + ALPHA-D-GLUCOSE  (cytosol)
   Genes: BPNJPA_12350

12. beta-D-Glucosyl-2-coumarinate glucohydrolase, EC 3.2.1.21
   H2O + beta-D-Glucosyl-2-coumarinate -> beta-D-Glucose + 2-Coumarinate  (cytosol)
   Genes: BPNJPA_12350

13. beta-D-Glucosyl-2-coumarinate glucohydrolase, EC 3.2.1.21
   H2O + beta-D-Glucosyl-2-coumarinate -> 2-Coumarinate + ALPHA-D-GLUCOSE  (cytosol)
   Genes: BPNJPA_12350

14. 1,4-beta-D-Glucan glucohydrolase, EC 3.2.1.21
   H2O + Cellulose -> beta-D-Glucose  (cytosol)
   Genes: BPNJPA_12350

15. Extracellular cellulose degradation, EC 3.2.1.21
   499 H2O + Cellulose-e0 -> 500 D-Glucose  (extracellular space)
   Genes: BPNJPA_12350